Lactobacillus gasseri ATCC 33323 (Tjmoutinho/Lactobacillus): Glutathione metabolism
Organism: Lactobacillus gasseri ATCC 33323 = JCM 1131
3 reactions and 3 genes.
The model file names no subsystems; reactions are grouped by the subsystem or pathway that their identifiers have in BiGG, VMH, KEGG or MetaCyc, so a group may be only a fragment of its pathway.

1. L-cysteinylglycine dipeptidase (rxn00650_c), EC 3.4.11.1, 3.4.11.2, 3.4.11.23
   H2O + Cys-Gly ⇌ Glycine + L-Cysteine  (cytosol)
   Genes: 324831_._13_._peg_._684 or 324831_._13_._peg_._729

2. glutathione gamma-glutamylaminopeptidase (rxn00350_c), EC 2.3.2.2, 3.4.19.13
   L-Glutamate + Cys-Gly → H2O + GSH  (cytosol)

3. Thiosulfate:thiol sulfurtransferase (rxn06060_c), EC 2.8.1.3
   2 GSH + H2S2O3 ⇌ H+ + Sulfite + Oxidized glutathione + H2S  (cytosol)
   Genes: 324831_._13_._peg_._1182